Pathway: Metabolic pathways - Aquimarina sp. ERC-38 (part 4 of 6)
KEGG pathway aqe01100
Organism: Aquimarina sp. ERC-38 (Prokaryotes > Bacteria > Bacteroidota > Aquimarina)
Derived from the reference map by orthology, which does not show that the pathway is active here.

Arginine biosynthesis, glutamate => acetylcitrulline => arginine (module M00845, partly present):
Step 3: N-Acetyl-L-glutamate 5-phosphate <=> N-Acetyl-L-glutamate 5-semialdehyde. N-Acetyl-L-glutamate 5-semialdehyde + Orthophosphate + NADP+ <=> N-Acetyl-L-glutamate 5-phosphate + NADPH + H+ (R03443, EC 1.2.1.38). Catalysed by N-acetyl-gamma-glutamyl-phosphate reductase: argC (NBT05_13225).
Step 4: N-Acetyl-L-glutamate 5-semialdehyde <=> N-Acetylornithine. N-Acetylornithine + 2-Oxoglutarate <=> N-Acetyl-L-glutamate 5-semialdehyde + L-Glutamate (R02283, EC 2.6.1.11). Catalysed by acetylornithine/N-succinyldiaminopimelate aminotransferase: NBT05_13235, NBT05_16090.
Step 5: N-Acetylornithine + Carbamoyl phosphate <=> N-Acetyl-L-citrulline. Reaction R07245. No gene is listed for this step.
Step 6: N-Acetyl-L-citrulline <=> L-Citrulline. N-Acetyl-L-citrulline + H2O <=> Acetate + L-Citrulline (R09107, EC 3.5.1.16). Catalysed by acetylornithine deacetylase: NBT05_13265.
Step 7: L-Citrulline + L-Aspartate <=> N-(L-Arginino)succinate. ATP + L-Citrulline + L-Aspartate <=> AMP + Diphosphate + N-(L-Arginino)succinate (R01954, EC 6.3.4.5). Catalysed by argininosuccinate synthase: NBT05_13220.
Step 8: N-(L-Arginino)succinate <=> L-Arginine + Fumarate. N-(L-Arginino)succinate <=> Fumarate + L-Arginine (R01086, EC 4.3.2.1). Catalysed by argininosuccinate lyase: argH (NBT05_13280).

PreQ1 biosynthesis, GTP => 7-Aminomethyl-7-deazaguanine (module M00988, partly present):
Step 1: GTP <=> Formamidopyrimidine nucleoside triphosphate. Reaction R00428 (folE), as in step 1 of module M00126.
Step 2: Formamidopyrimidine nucleoside triphosphate <=> 2,5-Diaminopyrimidine nucleoside triphosphate. Reaction R05046 (folE), as in step 2 of module M00126.
Step 3: 2,5-Diaminopyrimidine nucleoside triphosphate <=> 2,5-Diamino-6-(5'-triphosphoryl-3',4'-trihydroxy-2'-oxopentyl)-amino-4-oxopyrimidine. Reaction R05048 (folE), as in step 3 of module M00126.
Step 4: 2,5-Diamino-6-(5'-triphosphoryl-3',4'-trihydroxy-2'-oxopentyl)-amino-4-oxopyrimidine <=> 7,8-Dihydroneopterin 3'-triphosphate. Reaction R04639 (folE), as in step 4 of module M00126.
Step 5: 7,8-Dihydroneopterin 3'-triphosphate <=> 6-Carboxy-5,6,7,8-tetrahydropterin. 7,8-Dihydroneopterin 3'-triphosphate + H2O <=> 6-Carboxy-5,6,7,8-tetrahydropterin + Acetaldehyde + Triphosphate (R09959, EC 4.1.2.50). Catalysed by 6-pyruvoyltetrahydropterin/6-carboxytetrahydropterin synthase: NBT05_04495, NBT05_12800.
Step 6: 6-Carboxy-5,6,7,8-tetrahydropterin <=> 7-Carboxy-7-carbaguanine. 6-Carboxy-5,6,7,8-tetrahydropterin <=> 7-Carboxy-7-carbaguanine + Ammonia (R10002, EC 4.3.99.3). Catalysed by 7-carboxy-7-deazaguanine synthase: NBT05_16350.
Step 7: 7-Carboxy-7-carbaguanine <=> 7-Cyano-7-carbaguanine. Reaction R09978. No gene is listed for this step.
Step 8: 7-Cyano-7-carbaguanine <=> 7-Aminomethyl-7-carbaguanine. Reaction R07605. No gene is listed for this step.

Shikimate pathway, phosphoenolpyruvate + erythrose-4P => chorismate (module M00022, partly present):
Step 1: Phosphoenolpyruvate + D-Erythrose 4-phosphate <=> 2-Dehydro-3-deoxy-D-arabino-heptonate 7-phosphate. Reaction R01826. No gene is listed for this step.
Step 2: 2-Dehydro-3-deoxy-D-arabino-heptonate 7-phosphate <=> 3-Dehydroquinate. 2-Dehydro-3-deoxy-D-arabino-heptonate 7-phosphate <=> 3-Dehydroquinate + Orthophosphate (R03083, EC 4.2.3.4). Catalysed by 3-dehydroquinate synthase: aroB (NBT05_11230).
Step 3: 3-Dehydroquinate <=> 3-Dehydroshikimate. 3-Dehydroquinate <=> 3-Dehydroshikimate + H2O (R03084, EC 4.2.1.10). Catalysed by 3-dehydroquinate dehydratase II: aroQ (NBT05_13630).
Step 4: 3-Dehydroshikimate <=> Shikimate. Reaction R02413. No gene is listed for this step.
Step 5: Shikimate <=> Shikimate 3-phosphate. ATP + Shikimate <=> ADP + Shikimate 3-phosphate (R02412, EC 2.7.1.71). Catalysed by shikimate kinase: NBT05_00020.
Step 6: Shikimate 3-phosphate <=> 5-O-(1-Carboxyvinyl)-3-phosphoshikimate. Phosphoenolpyruvate + Shikimate 3-phosphate <=> Orthophosphate + 5-O-(1-Carboxyvinyl)-3-phosphoshikimate (R03460, EC 2.5.1.19). Catalysed by 3-phosphoshikimate 1-carboxyvinyltransferase: NBT05_08430.
Step 7: 5-O-(1-Carboxyvinyl)-3-phosphoshikimate <=> Chorismate. 5-O-(1-Carboxyvinyl)-3-phosphoshikimate <=> Chorismate + Orthophosphate (R01714, EC 4.2.3.5). Catalysed by chorismate synthase: aroC (NBT05_14695).

Pyrimidine deoxyribonucleotide biosynthesis, UDP => dTTP (module M00938, partly present):
Step 1: UDP <=> dUDP. Reaction R02018 (NBT05_06950, NBT05_06945), as in step 7 of module M00053.
Step 2: dUDP <=> dUTP. Reaction R02331 (NBT05_15785), as in step 8 of module M00053.
Step 3: dUTP <=> dUMP. dUTP + H2O <=> dUMP + Diphosphate (R02100, EC 3.6.1.23). Catalysed by dUTP diphosphatase: dut (NBT05_04125).
Step 4: dUMP <=> dTMP. dUMP + 5,10-Methylenetetrahydrofolate <=> Dihydrofolate + dTMP (R02101, EC 2.1.1.45). Catalysed by thymidylate synthase: NBT05_00920.
Step 5: dTMP <=> dTDP. Reaction R02094. No gene is listed for this step.
Step 6: dTDP <=> dTTP. ATP + dTDP <=> ADP + dTTP (R02093, EC 2.7.4.6). Catalysed by nucleoside-diphosphate kinase: NBT05_15785.

Adenine ribonucleotide degradation, AMP => Urate (module M00958, partly present):
Step 1: AMP <=> IMP. Reaction R00181. No gene is listed for this step.
Step 2: IMP <=> Inosine. IMP + H2O <=> Inosine + Orthophosphate (R01126, EC 3.1.3.5). Catalysed by 5'/3'-nucleotidase: surE (NBT05_02140).
Step 3: From the substrate of step 1: AMP <=> Adenosine. AMP + H2O <=> Adenosine + Orthophosphate (R00183, EC 3.1.3.5). Catalysed by 5'/3'-nucleotidase: surE.
Step 4: Adenosine <=> Inosine. Reaction R01560. No gene is listed for this step.
Step 5: Inosine <=> Hypoxanthine. Inosine + Orthophosphate <=> Hypoxanthine + alpha-D-Ribose 1-phosphate (R01863, EC 2.4.2.1). Catalysed by purine-nucleoside phosphorylase: NBT05_03140.
Step 6: Hypoxanthine <=> Xanthine. Hypoxanthine + NAD+ + H2O <=> Xanthine + NADH + H+ (R01768, EC 1.17.1.4). Catalysed by xanthine dehydrogenase YagR molybdenum-binding subunit: NBT05_03220; xanthine dehydrogenase YagS FAD-binding subunit: NBT05_00845, NBT05_03225; xanthine dehydrogenase YagT iron-sulfur-binding subunit: NBT05_00835, NBT05_03230.
Step 7: Xanthine <=> Urate. Xanthine + NAD+ + H2O <=> Urate + NADH + H+ (R02103, EC 1.17.1.4). Catalysed by xanthine dehydrogenase YagR molybdenum-binding subunit: NBT05_03220; xanthine dehydrogenase YagS FAD-binding subunit: NBT05_00845, NBT05_03225; xanthine dehydrogenase YagT iron-sulfur-binding subunit: NBT05_00835, NBT05_03230.

Tyrosine degradation, tyrosine => homogentisate (module M00044, partly present):
Step 1: L-Tyrosine <=> 3-(4-Hydroxyphenyl)pyruvate. L-Tyrosine + 2-Oxoglutarate <=> 3-(4-Hydroxyphenyl)pyruvate + L-Glutamate (R00734, EC 2.6.1.1, 2.6.1.9). Catalysed by aspartate aminotransferase: NBT05_08760, NBT05_16690; histidinol-phosphate aminotransferase: NBT05_14530, hisC.
Step 2: 3-(4-Hydroxyphenyl)pyruvate <=> Homogentisate. 3-(4-Hydroxyphenyl)pyruvate + Oxygen <=> Homogentisate + CO2 (R02521, EC 1.13.11.27). Catalysed by 4-hydroxyphenylpyruvate dioxygenase: hppD (NBT05_06555).
Step 3: Homogentisate <=> 4-Maleylacetoacetate. Homogentisate + Oxygen <=> 4-Maleylacetoacetate (R02519, EC 1.13.11.5). Catalysed by homogentisate 1,2-dioxygenase: NBT05_06560.
Step 4: 4-Maleylacetoacetate <=> 4-Fumarylacetoacetate. Reaction R03181. No gene is listed for this step.
Step 5: 4-Fumarylacetoacetate <=> Acetoacetate + Fumarate. Acetoacetate + Fumarate <=> 4-Fumarylacetoacetate + H2O (R01364, EC 3.7.1.2). Catalysed by fumarylacetoacetase: fahA (NBT05_13725).

C5 isoprenoid biosynthesis, mevalonate pathway (module M00095, partly present):
Step 1: Acetyl-CoA <=> Acetoacetyl-CoA. Reaction R00238 (NBT05_14805, NBT05_16310), as in step 28 of module M00087.
Step 2: Acetoacetyl-CoA + Acetyl-CoA <=> (S)-3-Hydroxy-3-methylglutaryl-CoA. Reaction R01978. No gene is listed for this step.
Step 3: (S)-3-Hydroxy-3-methylglutaryl-CoA <=> (R)-Mevalonate. Reaction R02082. No gene is listed for this step.
Step 4: (R)-Mevalonate <=> (R)-5-Phosphomevalonate. ATP + (R)-Mevalonate <=> ADP + (R)-5-Phosphomevalonate (R02245, EC 2.7.1.36). Catalysed by mevalonate kinase: NBT05_03275.
Step 5: (R)-5-Phosphomevalonate <=> (R)-5-Diphosphomevalonate. Reaction R03245. No gene is listed for this step.
Step 6: (R)-5-Diphosphomevalonate <=> Isopentenyl diphosphate. ATP + (R)-5-Diphosphomevalonate <=> ADP + Orthophosphate + Isopentenyl diphosphate + CO2 (R01121, EC 4.1.1.33). Catalysed by diphosphomevalonate decarboxylase: NBT05_03280.
Step 7: Isopentenyl diphosphate <=> Dimethylallyl diphosphate (R01123, EC 5.3.3.2). Catalysed by isopentenyl-diphosphate Delta-isomerase: idi (NBT05_10580).

Galacturonate degradation, bacteria, galacturonate => pyruvate + glyceraldehyde-3P (module M00631, partly present):
Step 1: D-Galacturonate <=> D-Tagaturonate. Reaction R01983. No gene is listed for this step.
Step 2: D-Tagaturonate <=> D-Altronate. D-Altronate + NAD+ <=> D-Tagaturonate + NADH + H+ (R02555, EC 1.1.1.58). Catalysed by tagaturonate reductase: NBT05_07495.
Step 3: D-Altronate <=> 2-Dehydro-3-deoxy-D-gluconate. D-Altronate <=> 2-Dehydro-3-deoxy-D-gluconate + H2O (R01540, EC 4.2.1.7). Catalysed by altronate hydrolase: NBT05_07490.
Step 4: 2-Dehydro-3-deoxy-D-gluconate <=> 2-Dehydro-3-deoxy-6-phospho-D-gluconate. ATP + 2-Dehydro-3-deoxy-D-gluconate <=> ADP + 2-Dehydro-3-deoxy-6-phospho-D-gluconate (R01541, EC 2.7.1.45). Catalysed by 2-dehydro-3-deoxygluconokinase: NBT05_03640.
Step 5: 2-Dehydro-3-deoxy-6-phospho-D-gluconate <=> Pyruvate + D-Glyceraldehyde 3-phosphate. 2-Dehydro-3-deoxy-6-phospho-D-gluconate <=> D-Glyceraldehyde 3-phosphate + Pyruvate (R05605, EC 4.1.2.14). Catalysed by 2-dehydro-3-deoxyphosphogluconate aldolase / (4S)-4-hydroxy-2-oxoglutarate aldolase: eda (NBT05_03645).

UDP-MurNAc biosynthesis, Fru-6P => UDP-MurNAc (module M00995, partly present):
Step 1: D-Fructose 6-phosphate <=> D-Glucosamine 6-phosphate. L-Glutamine + D-Fructose 6-phosphate <=> L-Glutamate + D-Glucosamine 6-phosphate (R00768, EC 2.6.1.16). Catalysed by glutamine---fructose-6-phosphate transaminase (isomerizing): glmS (NBT05_06730).
Step 2: D-Glucosamine 6-phosphate <=> alpha-D-Glucosamine 1-phosphate. Reaction R02060. No gene is listed for this step.
Step 3: alpha-D-Glucosamine 1-phosphate <=> N-Acetyl-alpha-D-glucosamine 1-phosphate. Reaction R05332. No gene is listed for this step.
Step 4: N-Acetyl-alpha-D-glucosamine 1-phosphate <=> UDP-N-acetyl-alpha-D-glucosamine. Reaction R00416. No gene is listed for this step.
Step 5: UDP-N-acetyl-alpha-D-glucosamine <=> UDP-N-acetyl-3-(1-carboxyvinyl)-D-glucosamine. Phosphoenolpyruvate + UDP-N-acetyl-alpha-D-glucosamine <=> UDP-N-acetyl-3-(1-carboxyvinyl)-D-glucosamine + Orthophosphate (R00660, EC 2.5.1.7). Catalysed by UDP-N-acetylglucosamine 1-carboxyvinyltransferase: murA (NBT05_14615).
Step 6: UDP-N-acetyl-3-(1-carboxyvinyl)-D-glucosamine <=> UDP-N-acetylmuramate. UDP-N-acetylmuramate + NAD+ <=> UDP-N-acetyl-3-(1-carboxyvinyl)-D-glucosamine + NADH + H+ (R03191, EC 1.3.1.98). Catalysed by UDP-N-acetylmuramate dehydrogenase: murB (NBT05_16695). Alternatively: UDP-N-acetylmuramate + NADP+ <=> UDP-N-acetyl-3-(1-carboxyvinyl)-D-glucosamine + NADPH + H+ (R03192, EC 1.3.1.98). Catalysed by UDP-N-acetylmuramate dehydrogenase: murB.

Phenylalanine biosynthesis, chorismate => phenylpyruvate => phenylalanine (module M00024, partly present):
Step 1: Chorismate <=> Prephenate (R01715, EC 5.4.99.5). Catalysed by chorismate mutase: NBT05_00500.
Step 2: Prephenate <=> Phenylpyruvate. Prephenate <=> Phenylpyruvate + H2O + CO2 (R01373, EC 4.2.1.51). Catalysed by prephenate dehydratase: NBT05_00515.
Step 3: Phenylpyruvate <=> L-Phenylalanine. L-Phenylalanine + 2-Oxoglutarate <=> Phenylpyruvate + L-Glutamate (R00694, EC 2.6.1.1, 2.6.1.9). Catalysed by aspartate aminotransferase: NBT05_08760, NBT05_16690; histidinol-phosphate aminotransferase: NBT05_14530, hisC.

C1-unit interconversion, prokaryotes (module M00140, partly present):
Step 1: Tetrahydrofolate <=> 5,10-Methylenetetrahydrofolate. 5,10-Methylenetetrahydrofolate + Glycine + H2O <=> Tetrahydrofolate + L-Serine (R00945, EC 2.1.2.1). Catalysed by glycine hydroxymethyltransferase: NBT05_13730.
Step 2: 5,10-Methylenetetrahydrofolate <=> 5,10-Methenyltetrahydrofolate. 5,10-Methylenetetrahydrofolate + NADP+ <=> 5,10-Methenyltetrahydrofolate + NADPH (R01220, EC 1.5.1.5). Catalysed by methylenetetrahydrofolate dehydrogenase (NADP+) / methenyltetrahydrofolate cyclohydrolase: NBT05_09665.
Step 3: 5,10-Methenyltetrahydrofolate <=> 10-Formyltetrahydrofolate. 5,10-Methenyltetrahydrofolate + H2O <=> 10-Formyltetrahydrofolate + H+ (R01655, EC 3.5.4.9). Catalysed by methylenetetrahydrofolate dehydrogenase (NADP+) / methenyltetrahydrofolate cyclohydrolase: NBT05_09665.
Step 4: 10-Formyltetrahydrofolate <=> Tetrahydrofolate. Reaction R00943. No gene is listed for this step.

Propanoyl-CoA metabolism, propanoyl-CoA => succinyl-CoA (module M00741, partly present):
Step 1: Propanoyl-CoA <=> (S)-Methylmalonyl-CoA. ATP + Propanoyl-CoA + HCO3- <=> ADP + Orthophosphate + (S)-Methylmalonyl-CoA (R01859, EC 6.4.1.3). Catalysed by propionyl-CoA carboxylase beta subunit: NBT05_13325.
Step 2: (S)-Methylmalonyl-CoA <=> (R)-Methylmalonyl-CoA. (R)-Methylmalonyl-CoA <=> (S)-Methylmalonyl-CoA (R02765, EC 5.1.99.1). Catalysed by methylmalonyl-CoA/ethylmalonyl-CoA epimerase: mce (NBT05_02280).
Step 3: (R)-Methylmalonyl-CoA <=> Succinyl-CoA (R00833, EC 5.4.99.2). Catalysed by methylmalonyl-CoA mutase: scpA (NBT05_10850), NBT05_15775.

Assimilatory sulfate reduction, sulfate => H2S (module M00176, partly present):
Step 1: Sulfate <=> Adenylyl sulfate. ATP + Sulfate <=> Diphosphate + Adenylyl sulfate (R00529, EC 2.7.7.4). Catalysed by sulfate adenylyltransferase subunit 1: NBT05_00630; sulfate adenylyltransferase subunit 2: cysD (NBT05_00635).
Step 2: Adenylyl sulfate <=> 3'-Phosphoadenylyl sulfate. Reaction R00509. No gene is listed for this step.
Step 3: 3'-Phosphoadenylyl sulfate <=> Sulfite. Thioredoxin + 3'-Phosphoadenylyl sulfate <=> Thioredoxin disulfide + Sulfite + Adenosine 3',5'-bisphosphate (R02021, EC 1.8.4.8). Catalysed by phosphoadenosine phosphosulfate reductase: NBT05_00640.
Step 4: Sulfite <=> Hydrogen sulfide. Hydrogen sulfide + 6 Oxidized ferredoxin + 3 H2O <=> Sulfite + 6 Reduced ferredoxin + 6 H+ (R00859, EC 1.8.7.1). Catalysed by sulfite reductase (ferredoxin): NBT05_00625.

Guanine ribonucleotide degradation, GMP => Urate (module M00959, partly present):
Step 1: GMP <=> Guanosine. GMP + H2O <=> Guanosine + Orthophosphate (R01227, EC 3.1.3.5). Catalysed by 5'/3'-nucleotidase: surE.
Step 2: Guanosine <=> Guanine. Guanosine + Orthophosphate <=> Guanine + alpha-D-Ribose 1-phosphate (R02147, EC 2.4.2.1). Catalysed by purine-nucleoside phosphorylase: NBT05_03140.
Step 3: Guanine <=> Xanthine. Reaction R01676. No gene is listed for this step.
Step 4: Xanthine <=> Urate. Reaction R02103 (NBT05_03220, NBT05_00845, NBT05_03225, NBT05_00835, NBT05_03230), as in step 7 of module M00958.

Serine biosynthesis, glycerate-3P => serine (module M00020, partly present):
Step 1: 3-Phospho-D-glycerate <=> 3-Phosphonooxypyruvate. 3-Phospho-D-glycerate + NAD+ <=> 3-Phosphonooxypyruvate + NADH + H+ (R01513, EC 1.1.1.95). Catalysed by D-3-phosphoglycerate dehydrogenase / 2-oxoglutarate reductase: NBT05_06885, NBT05_12095.
Step 2: 3-Phosphonooxypyruvate <=> O-Phospho-L-serine. O-Phospho-L-serine + 2-Oxoglutarate <=> 3-Phosphonooxypyruvate + L-Glutamate (R04173, EC 2.6.1.52). Catalysed by phosphoserine aminotransferase: serC (NBT05_12100).
Step 3: O-Phospho-L-serine <=> L-Serine. Reaction R00582. No gene is listed for this step.

Polyamine biosynthesis, arginine => agmatine => putrescine => spermidine (module M00133, partly present):
Step 1: L-Arginine <=> Agmatine. L-Arginine <=> Agmatine + CO2 (R00566, EC 4.1.1.19). Catalysed by arginine decarboxylase: NBT05_07950.
Step 2: Agmatine <=> Putrescine. Agmatine + H2O <=> Putrescine + Urea (R01157, EC 3.5.3.11). Catalysed by agmatinase: NBT05_06200.
Step 3: New starting compound: S-Adenosyl-L-methionine <=> S-Adenosylmethioninamine. Reaction R00178. No gene is listed for this step.
Step 4: S-Adenosylmethioninamine + Putrescine <=> Spermidine. Reaction R01920. No gene is listed for this step.

Assimilatory nitrate reduction, nitrate => ammonia (module M00531, partly present):
Step 1: Nitrate <=> Nitrite. Nitrite + H2O + 2 Oxidized ferredoxin <=> Nitrate + 2 Reduced ferredoxin (R00791, EC 1.7.7.2). Catalysed by ferredoxin-nitrate reductase: NBT05_13875.
Step 2: Nitrite <=> Ammonia. Ammonia + 3 NAD+ + 2 H2O <=> Nitrite + 3 NADH + 3 H+ (R00787, EC 1.7.1.15). Catalysed by nitrite reductase (NADH) large subunit: nirB (NBT05_13855); nitrite reductase (NADH) small subunit: nirD (NBT05_13850).

Lutein biosynthesis, plants, lycopene => lutein (module M01040, partly present):
Step 1: Lycopene <=> delta-Carotene. Reaction R06963. No gene is listed for this step.
Step 2: delta-Carotene <=> alpha-Carotene (R06962, EC 5.5.1.19). Catalysed by lycopene beta-cyclase: NBT05_05425, NBT05_07355.
Step 3: alpha-Carotene <=> Zeinoxanthin. alpha-Carotene + 2 Reduced ferredoxin + H+ + Oxygen <=> Zeinoxanthin + 2 Oxidized ferredoxin + H2O (R07530, EC 1.14.15.24). Catalysed by beta-carotene 3-hydroxylase: NBT05_16505.
Step 4: Zeinoxanthin <=> Lutein. Reaction R07531. No gene is listed for this step.

Further reactions:
3-Oxopropanoate <=> 3-Hydroxypropanoate. 3-Hydroxypropanoate + NADP+ <=> 3-Oxopropanoate + NADPH + H+ (R09289, EC 1.1.1.-). Catalysed by 3-hydroxy acid dehydrogenase / malonic semialdehyde reductase: NBT05_05945.
3-Hydroxypropionyl-CoA <=> Propenoyl-CoA. 3-Hydroxypropionyl-CoA <=> Propenoyl-CoA + H2O (R03045, EC 4.2.1.17). Catalysed by enoyl-CoA hydratase: NBT05_00075.
3-Oxo-OPC8-CoA <=> OPC6-CoA. OPC6-CoA + Acetyl-CoA <=> CoA + 3-Oxo-OPC8-CoA (R07891, EC 2.3.1.16). Catalysed by acetyl-CoA acyltransferase: NBT05_16310.
3-Oxo-OPC6-CoA <=> OPC4-CoA. OPC4-CoA + Acetyl-CoA <=> CoA + 3-Oxo-OPC6-CoA (R07895, EC 2.3.1.16). Catalysed by acetyl-CoA acyltransferase: NBT05_16310.
3-Oxo-OPC4-CoA <=> (+)-7-Isojasmonic acid CoA. (+)-7-Isojasmonic acid CoA + Acetyl-CoA <=> CoA + 3-Oxo-OPC4-CoA (R07899, EC 2.3.1.16). Catalysed by acetyl-CoA acyltransferase: NBT05_16310.
(2S)-Ethylmalonyl-CoA <=> (2R)-Ethylmalonyl-CoA (R09979, EC 5.1.99.1). Catalysed by methylmalonyl-CoA/ethylmalonyl-CoA epimerase: mce.
2-Oxoglutarate <=> L-Glutamate. L-Glutamate + NADP+ + H2O <=> 2-Oxoglutarate + Ammonia + NADPH + H+ (R00248, EC 1.4.1.13, 1.4.1.4). Catalysed by glutamate dehydrogenase (NADP+): gdhA (NBT05_06140); glutamate synthase (NADPH) large chain: gltB (NBT05_10925); glutamate synthase (NADPH) small chain: NBT05_10930.
D-Erythrose 4-phosphate + Glycerone phosphate <=> Sedoheptulose 1,7-bisphosphate. Sedoheptulose 1,7-bisphosphate <=> Glycerone phosphate + D-Erythrose 4-phosphate (R01829, EC 4.1.2.13). Catalysed by fructose-bisphosphate aldolase, class II: fbaA.
5-Oxopentanoate <=> Glutarate. 5-Oxopentanoate + NAD+ + H2O <=> Glutarate + NADH + H+ (R02401, EC 1.2.1.20). Catalysed by succinate-semialdehyde dehydrogenase / glutarate-semialdehyde dehydrogenase: NBT05_01245.
Glutaryl-CoA <=> Crotonoyl-CoA. Glutaryl-CoA + Electron-transferring flavoprotein <=> Crotonoyl-CoA + Reduced electron-transferring flavoprotein + CO2 (R02488, EC 1.3.8.6). Catalysed by glutaryl-CoA dehydrogenase: NBT05_03305.
L-2-Aminoadipate 6-semialdehyde <=> L-2-Aminoadipate (R13037). Catalysed by L-aminoadipate-semialdehyde dehydrogenase: NBT05_04065.
D-Glycerate <=> 2-Phospho-D-glycerate. D-Glycerate + ATP <=> 2-Phospho-D-glycerate + ADP (R08572, EC 2.7.1.165). Catalysed by glycerate 2-kinase: NBT05_11525.
Uridine <=> alpha-D-Ribose 1-phosphate. Uridine + Orthophosphate <=> Uracil + alpha-D-Ribose 1-phosphate (R01876, EC 2.4.2.3). Catalysed by uridine phosphorylase: NBT05_15025.
Thiamin monophosphate <=> Thiamin diphosphate. ATP + Thiamin monophosphate <=> ADP + Thiamin diphosphate (R00617, EC 2.7.4.16). Catalysed by thiamine-monophosphate kinase: thiL (NBT05_04860).
2-Methoxy-6-all-trans-polyprenyl-1,4-benzoquinol <=> 5-Methoxy-2-methyl-3-(all-trans-polyprenyl)benzene-1,4-diol. S-Adenosyl-L-methionine + 2-Methoxy-6-all-trans-polyprenyl-1,4-benzoquinol <=> S-Adenosyl-L-homocysteine + 5-Methoxy-2-methyl-3-(all-trans-polyprenyl)benzene-1,4-diol (R09737, EC 2.1.1.201). Catalysed by demethylmenaquinone methyltransferase / 2-methoxy-6-polyprenyl-1,4-benzoquinol methylase: ubiE.
UDP-glucose <=> UDP-glucuronate. UDP-glucose + H2O + 2 NAD+ <=> UDP-glucuronate + 2 NADH + 2 H+ (R00286, EC 1.1.1.22). Catalysed by UDPglucose 6-dehydrogenase: NBT05_05295.
D-Xylulose <=> D-Xylulose 5-phosphate. ATP + D-Xylulose <=> ADP + D-Xylulose 5-phosphate (R01639, EC 2.7.1.17). Catalysed by xylulokinase: NBT05_13885.
trans-Cinnamate <=> cis-3-(3-Carboxyethenyl)-3,5-cyclohexadiene-1,2-diol. trans-Cinnamate + Oxygen + NADH + H+ <=> cis-3-(3-Carboxyethenyl)-3,5-cyclohexadiene-1,2-diol + NAD+ (R06783, EC 1.14.12.19). Catalysed by 3-phenylpropionate/trans-cinnamate dioxygenase ferredoxin reductase component: NBT05_09070.
Phenylacetyl-CoA <=> 2-(1,2-Epoxy-1,2-dihydrophenyl)acetyl-CoA. Phenylacetyl-CoA + Oxygen + NADPH + H+ <=> 2-(1,2-Epoxy-1,2-dihydrophenyl)acetyl-CoA + H2O + NADP+ (R09838, EC 1.14.13.149). Catalysed by ring-1,2-phenylacetyl-CoA epoxidase subunit PaaE: NBT05_01000, NBT05_05365.
5-Carboxy-2-pentenoyl-CoA <=> (3S)-3-Hydroxyadipyl-CoA. 5-Carboxy-2-pentenoyl-CoA + H2O <=> (3S)-3-Hydroxyadipyl-CoA (R06942, EC 4.2.1.17). Catalysed by enoyl-CoA hydratase: NBT05_00075.
(3S)-3-Hydroxyadipyl-CoA <=> 3-Oxoadipyl-CoA. (3S)-3-Hydroxyadipyl-CoA + NAD+ <=> 3-Oxoadipyl-CoA + NADH + H+ (R06941, EC 1.1.1.157). Catalysed by 3-hydroxybutyryl-CoA dehydrogenase: NBT05_17985.
3-Oxoadipyl-CoA <=> Succinyl-CoA. Succinyl-CoA + Acetyl-CoA <=> CoA + 3-Oxoadipyl-CoA (R00829, EC 2.3.1.16). Catalysed by acetyl-CoA acyltransferase: NBT05_16310.
Coproporphyrin III <=> Fe-coproporphyrin III. Fe-coproporphyrin III + 2 H+ <=> Coproporphyrin III + Fe2+ (R11329, EC 4.99.1.9). Catalysed by protoporphyrin/coproporphyrin ferrochelatase: hemH.
(Z)-But-2-ene-1,2,3-tricarboxylate <=> (2S,3R)-3-Hydroxybutane-1,2,3-tricarboxylate. (2S,3R)-3-Hydroxybutane-1,2,3-tricarboxylate <=> (Z)-But-2-ene-1,2,3-tricarboxylate + H2O (R04425, EC 4.2.1.99). Catalysed by aconitate hydratase A / 2-methylisocitrate dehydratase: NBT05_15885.
L-Leucine <=> 4-Methyl-2-oxopentanoate. L-Leucine + 2-Oxoglutarate <=> 4-Methyl-2-oxopentanoate + L-Glutamate (R01090, EC 2.6.1.42). Catalysed by branched-chain amino acid aminotransferase: NBT05_00165, NBT05_14655.
4-Methyl-2-oxopentanoate + Thiamin diphosphate <=> 3-Methyl-1-hydroxybutyl-ThPP + CO2 (R07601, EC 1.2.4.4). Catalysed by 2-oxoisovalerate dehydrogenase E1 component: NBT05_15005.
3-Methyl-1-hydroxybutyl-ThPP + Enzyme N6-(lipoyl)lysine <=> [Dihydrolipoyllysine-residue (2-methylpropanoyl)transferase] S-(3-methylbutanoyl)dihydrolipoyllysine + Thiamin diphosphate (R07602, EC 1.2.4.4). Catalysed by 2-oxoisovalerate dehydrogenase E1 component: NBT05_15005.
3-Methylcrotonyl-CoA <=> 3-Methylglutaconyl-CoA. ATP + 3-Methylcrotonyl-CoA + HCO3- <=> ADP + Orthophosphate + 3-Methylglutaconyl-CoA (R04138, EC 6.4.1.4). Catalysed by 3-methylcrotonyl-CoA carboxylase beta subunit: NBT05_14230.
(S)-3-Hydroxy-3-methylglutaryl-CoA <=> Acetoacetate. (S)-3-Hydroxy-3-methylglutaryl-CoA <=> Acetyl-CoA + Acetoacetate (R01360, EC 4.1.3.4). Catalysed by hydroxymethylglutaryl-CoA lyase: NBT05_15955.
D-Glyceraldehyde 3-phosphate + Pyruvate <=> 1-Deoxy-D-xylulose 5-phosphate. Pyruvate + D-Glyceraldehyde 3-phosphate <=> 1-Deoxy-D-xylulose 5-phosphate + CO2 (R05636, EC 2.2.1.7). Catalysed by 1-deoxy-D-xylulose-5-phosphate synthase: NBT05_03985.
Oxaloacetate <=> L-Aspartate. L-Aspartate + 2-Oxoglutarate <=> Oxaloacetate + L-Glutamate (R00355, EC 2.6.1.1). Catalysed by aspartate aminotransferase: NBT05_08760, NBT05_16690.
Coenzyme M 7-mercaptoheptanoylthreonine-phosphate heterodisulfide <=> Coenzyme B + Coenzyme M. Coenzyme M 7-mercaptoheptanoylthreonine-phosphate heterodisulfide + Dihydromethanophenazine <=> Coenzyme B + Coenzyme M + Methanophenazine (R04540, EC 1.8.98.1). Catalysed by heterodisulfide reductase subunit D: NBT05_15230.
Anthraniloyl-CoA <=> 2-Methylquinolin-4-ol. Anthraniloyl-CoA + 2 Malonyl-CoA <=> 2-Methylquinolin-4-ol + 3 CO2 + 3 CoA (R12049, EC 2.3.1.-). Catalysed by acyl carrier protein: NBT05_04795, NBT05_14370.
Indoleglycerol phosphate <=> Indole. Indoleglycerol phosphate <=> Indole + D-Glyceraldehyde 3-phosphate (R02340, EC 4.2.1.20). Catalysed by tryptophan synthase alpha chain: trpA; tryptophan synthase beta chain: trpB.
Acetate <=> Acetyl-CoA. ATP + Acetate + CoA <=> AMP + Diphosphate + Acetyl-CoA (R00235, EC 6.2.1.1). Catalysed by acetyl-CoA synthetase: acs (NBT05_13015).
5,10-Methylenetetrahydrofolate <=> 5-Methyltetrahydrofolate. 5-Methyltetrahydrofolate + NAD+ <=> 5,10-Methylenetetrahydrofolate + NADH + H+ (R07168, EC 1.5.1.54). Catalysed by methylenetetrahydrofolate reductase (NADH): metF (NBT05_00560).
2-Oxo-3-hydroxy-4-phosphobutanoate <=> O-Phospho-4-hydroxy-L-threonine. O-Phospho-4-hydroxy-L-threonine + 2-Oxoglutarate <=> 2-Oxo-3-hydroxy-4-phosphobutanoate + L-Glutamate (R05085, EC 2.6.1.52). Catalysed by phosphoserine aminotransferase: serC.
3-Amino-2-oxopropyl phosphate <=> Pyridoxine phosphate. 3-Amino-2-oxopropyl phosphate + 1-Deoxy-D-xylulose 5-phosphate <=> Pyridoxine phosphate + Orthophosphate + 2 H2O (R05838, EC 2.6.99.2). Catalysed by pyridoxine 5-phosphate synthase: NBT05_01580.
Pyridoxine phosphate <=> Pyridoxal phosphate. Pyridoxine phosphate + Oxygen <=> Hydrogen peroxide + Pyridoxal phosphate (R00278, EC 1.4.3.5). Catalysed by pyridoxamine 5'-phosphate oxidase: NBT05_10150, pdxH (NBT05_15055).
Thiamin monophosphate <=> Thiamine. Thiamin monophosphate + H2O <=> Thiamine + Orthophosphate (R02135, EC 3.1.3.100). Catalysed by ribosome biogenesis GTPase / thiamine phosphate phosphatase: rsgA (NBT05_00490).
L-Cystathionine <=> L-Cysteine. L-Cystathionine + H2O <=> L-Cysteine + Ammonia + 2-Oxobutanoate (R01001, EC 4.4.1.1). Catalysed by cystathionine gamma-lyase: NBT05_15265.
7,8-Dihydroneopterin 3'-triphosphate <=> 6-Pyruvoyltetrahydropterin. 7,8-Dihydroneopterin 3'-triphosphate <=> 6-Pyruvoyltetrahydropterin + Triphosphate (R04286, EC 4.2.3.12). Catalysed by 6-pyruvoyltetrahydropterin/6-carboxytetrahydropterin synthase: NBT05_04495, NBT05_12800.
L-Serine <=> O-Acetyl-L-serine. L-Serine + Acetyl-CoA <=> O-Acetyl-L-serine + CoA (R00586, EC 2.3.1.30). Catalysed by serine O-acetyltransferase: NBT05_14835.
Ammonia <=> L-Glutamine. ATP + L-Glutamate + Ammonia <=> ADP + Orthophosphate + L-Glutamine (R00253, EC 6.3.1.2). Catalysed by glutamine synthetase: NBT05_16865, NBT05_16870.
(2R)-3-Sulfolactate <=> 3-Sulfopyruvate. (2R)-3-Sulfolactate + NAD+ <=> 3-Sulfopyruvate + NADH + H+ (R07136, EC 1.1.1.37). Catalysed by malate dehydrogenase: mdh.
N-Acetylornithine <=> L-Ornithine. N-Acetylornithine + H2O <=> Acetate + L-Ornithine (R00669, EC 3.5.1.16). Catalysed by acetylornithine deacetylase: NBT05_13265.
GTP <=> (8S)-3',8-Cyclo-7,8-dihydroguanosine 5'-triphosphate. GTP + S-Adenosyl-L-methionine + Reduced acceptor <=> (8S)-3',8-Cyclo-7,8-dihydroguanosine 5'-triphosphate + 5'-Deoxyadenosine + L-Methionine + Acceptor (R09394, EC 4.1.99.22). Catalysed by GTP 3',8-cyclase: moaA (NBT05_09760).
Precursor Z <=> Molybdopterin. Precursor Z + 2 Thiocarboxy-[sulfur-carrier protein] <=> Molybdopterin + 2 Sulfur-carrier protein (R09395, EC 2.8.1.12). Catalysed by molybdopterin synthase catalytic subunit: NBT05_09750.
Adenylated molybdopterin <=> Molybdoenzyme molybdenum cofactor. Adenylated molybdopterin + Molybdate <=> Molybdoenzyme molybdenum cofactor + AMP + H2O (R09735, EC 2.10.1.1). Catalysed by molybdopterin molybdotransferase: NBT05_09725.
8-Amino-7-(carboxyamino)nonanoate <=> Dethiobiotin. 8-Amino-7-(carboxyamino)nonanoate + ATP <=> Dethiobiotin + ADP + Orthophosphate (R12934, EC 6.3.3.3). Catalysed by dethiobiotin synthetase: bioD.
L-Histidine <=> Hercynine. L-Histidine + 3 S-Adenosyl-L-methionine + H+ <=> Hercynine + 3 S-Adenosyl-L-homocysteine (R01169, EC 2.1.1.44). Catalysed by L-histidine Nalpha-methyltransferase: NBT05_00905.
UDP-2-acetamido-2-deoxy-alpha-D-ribo-hex-3-uluronate <=> UDP-2-acetamido-3-amino-2,3-dideoxy-alpha-D-glucuronate. UDP-2-acetamido-2-deoxy-alpha-D-ribo-hex-3-uluronate + L-Glutamate <=> UDP-2-acetamido-3-amino-2,3-dideoxy-alpha-D-glucuronate + 2-Oxoglutarate (R10141, EC 2.6.1.98). Catalysed by UDP-2-acetamido-2-deoxy-ribo-hexuluronate aminotransferase: NBT05_00720.
(S)-Malate <=> Pyruvate + CO2. (S)-Malate + NADP+ <=> Pyruvate + CO2 + NADPH + H+ (R00216, EC 1.1.1.40). Catalysed by malate dehydrogenase (oxaloacetate-decarboxylating)(NADP+): NBT05_01745.
1-Acyl-sn-glycerol 3-phosphate <=> Phosphatidate. Phosphatidate + CoA <=> 1-Acyl-sn-glycerol 3-phosphate + Acyl-CoA (R02241, EC 2.3.1.51). Catalysed by 1-acyl-sn-glycerol-3-phosphate acyltransferase: NBT05_05440, NBT05_06050.
N(alpha)-Acetyl-L-2,4-diaminobutyrate <=> L-2,4-Diaminobutanoate. N(alpha)-Acetyl-L-2,4-diaminobutyrate + H2O <=> L-2,4-Diaminobutanoate + Acetate (R09801, EC 3.5.1.125). Catalysed by N2-acetyl-L-2,4-diaminobutanoate deacetylase: NBT05_02390.
Canthaxanthin <=> Phoenicoxanthin. Canthaxanthin + 2 Reduced ferredoxin + H+ + Oxygen <=> Phoenicoxanthin + 2 Oxidized ferredoxin + H2O (R07568, EC 1.14.15.24). Catalysed by beta-carotene 3-hydroxylase: NBT05_16505.
Phoenicoxanthin <=> Astaxanthin. Phoenicoxanthin + 2 Reduced ferredoxin + H+ + Oxygen <=> Astaxanthin + 2 Oxidized ferredoxin + H2O (R07572, EC 1.14.15.24). Catalysed by beta-carotene 3-hydroxylase: NBT05_16505.
1,6-Anhydro-N-acetyl-beta-muramate <=> N-Acetylmuramic acid 6-phosphate. ATP + 1,6-Anhydro-N-acetyl-beta-muramate + H2O <=> ADP + N-Acetylmuramic acid 6-phosphate (R12755, EC 2.7.1.170). Catalysed by anhydro-N-acetylmuramic acid kinase: NBT05_15760.
Prephenate <=> 3-(4-Hydroxyphenyl)pyruvate. Prephenate + NAD+ <=> 3-(4-Hydroxyphenyl)pyruvate + CO2 + NADH + H+ (R01728, EC 1.3.1.12). Catalysed by prephenate dehydrogenase: NBT05_00505.
Succinate semialdehyde <=> Succinate. Succinate semialdehyde + NAD+ + H2O <=> Succinate + NADH + H+ (R00713, EC 1.2.1.16). Catalysed by succinate-semialdehyde dehydrogenase / glutarate-semialdehyde dehydrogenase: NBT05_01245.
Succinate semialdehyde <=> Succinate. Succinate semialdehyde + NADP+ + H2O <=> Succinate + NADPH + H+ (R00714, EC 1.2.1.16, 1.2.1.79). Catalysed by succinate-semialdehyde dehydrogenase / glutarate-semialdehyde dehydrogenase: NBT05_01245.
L-Arogenate <=> L-Phenylalanine. L-Arogenate <=> L-Phenylalanine + H2O + CO2 (R00691, EC 4.2.1.51). Catalysed by prephenate dehydratase: NBT05_00515.
L-Glutamate 5-semialdehyde <=> L-Glutamate. L-Glutamate 5-semialdehyde + NADP+ + H2O <=> L-Glutamate + NADPH + H+ (R13148, EC 1.2.1.88). Catalysed by 1-pyrroline-5-carboxylate dehydrogenase: pruA (NBT05_08795).
Hexadecanoic acid <=> Palmitoyl-CoA. ATP + Hexadecanoic acid + CoA <=> AMP + Palmitoyl-CoA + Diphosphate (R01280, EC 6.2.1.3). Catalysed by long-chain-fatty-acid---CoA ligase: NBT05_16290.
D-Ribose 5-phosphate <=> 5-Phospho-alpha-D-ribose 1-diphosphate. ATP + D-Ribose 5-phosphate <=> AMP + 5-Phospho-alpha-D-ribose 1-diphosphate (R01049, EC 2.7.6.1). Catalysed by ribose-phosphate pyrophosphokinase: NBT05_02410.
